gapfilled (petemeng/metagenomics-best-practices): Pyrimidine metabolism
Organism: an organism or community that the file does not name
4 reactions and 4 genes.
The model file names no subsystems; reactions are grouped by the subsystem or pathway that their identifiers have in BiGG, VMH, KEGG or MetaCyc, so a group may be only a fragment of its pathway.

1. Beta-ureidopropionase, EC 3.5.1.6
   N-Carbamoyl-beta-alanine + H2O + 2 H+ → Beta-Alanine + CO2 + Ammonium  (cytosol)
   Genes: SGB_021__k141_33466_3
   Rhea 11184, 11185; KEGG R00905; MetaNetX MNXR96347

2. DCTP deaminase, EC 3.5.4.13
   CTP + H2O + H+ → Ammonium + UTP  (cytosol)
   Genes: SGB_021__k141_35556_6
   Rhea 30335, 30336; KEGG R00568; MetaNetX MNXR97202

3. Pyruvate kinase(5), EC 2.7.1.40
   H+ + IDP + Phosphoenolpyruvate → ITP + Pyruvate  (cytosol)
   Genes: SGB_021__k141_25179_10
   KEGG R00724; MetaNetX MNXR103374

4. Pyrimidine-nucleoside phosphorylase (cytosine), EC 2.4.2.2
   Cytosine + Alpha-D-Ribose 1-phosphate ⇌ Cytidine + Phosphate  (cytosol)
   Genes: SGB_021__k141_45155_22
   KEGG R02296; MetaNetX MNXR103376